Lysine biosynthesis in Sinorhizobium meliloti 1021
Subsystem of Sinorhizobium_meliloti_1021_SEED_model (diCenzo-GC/S_meliloti_TnSeq_redundancy), a genome-scale metabolic model of Sinorhizobium meliloti 1021. It holds 10 reactions and 8 genes.
The model file names no subsystems; reactions are grouped by the subsystem or pathway that their identifiers have in BiGG, VMH, KEGG or MetaCyc, so a group may be only a fragment of its pathway.

1. N6-Acetyl-LL-2,6-diaminoheptanedioate amidohydrolase (rxn01972_c0), EC 3.5.1.47
   H2O + N-acetyl-LL-2,6-diaminopimelate ⇌ LL-2,6-Diaminopimelate + Acetate  (cytosol_0)
   Genes: smc02256

2. LL-2,6-Diaminoheptanedioate 2-epimerase (rxn01974_c0), EC 5.1.1.7
   LL-2,6-Diaminopimelate ⇌ meso-2,6-Diaminopimelate  (cytosol_0)
   Genes: smc03856

3. UDP-N-acetylmuramoyl-L-alanyl-D-glutamate:meso-2,6- (rxn02011_c0), EC 6.3.2.13
   ATP + UDP-N-acetylmuramoyl-L-alanyl-D-glutamate + meso-2,6-Diaminopimelate → H+ + Phosphate + UDP-N-acetylmuramoyl-L-alanyl-D-gamma-glutamyl-meso-2-6-diaminopimelate + ADP  (cytosol_0)
   Genes: smc01861

4. UDP-N-acetylmuramoyl-L-alanyl-D-glutamyl-meso-2,6- (rxn03164_c0), EC 6.3.2.10
   ATP + UDP-N-acetylmuramoyl-L-alanyl-D-gamma-glutamyl-meso-2-6-diaminopimelate + Ala-Ala → H+ + Phosphate + ADP + UDP-N-acetylmuramoyl-L-alanyl-D-glutamyl-6-carboxy-L-lysyl-D-alanyl- D-alanine  (cytosol_0)
   Genes: smc01862

5. meso-2,6-Diaminoheptanedioate carboxy-lyase (rxn00313_c0), EC 4.1.1.20
   H+ + meso-2,6-Diaminopimelate → CO2 + L-Lysine  (cytosol_0)
   Genes: smc00723

6. N-Succinyl-LL-2,6-diaminoheptanedioate amidohydrolase (rxn01973_c0), EC 3.5.1.18
   N-Succinyl-L-2,6-diaminopimelate + H2O ⇌ LL-2,6-Diaminopimelate + Succinate  (cytosol_0)
   Genes: smc01096

7. rxn03012 (rxn03012_c0), EC 3.5.99.-
   L-2-Amino-6-oxopimelate → H+ + H2O + tetrahydrodipicolinate  (cytosol_0)
   Genes: none (spontaneous)

8. Succinyl-CoA:2,3,4,5-tetrahydropyridine-2,6-dicarboxylate (rxn03031_c0), EC 2.3.1.117
   Succinyl-CoA + H2O + tetrahydrodipicolinate ⇌ CoA + N-Succinyl-L-2-amino-6-oxopimelate  (cytosol_0)
   Genes: smc01732

9. N-Succinyl-L-2,6-diaminoheptanedioate:2-ocoglytarate (rxn03087_c0), EC 2.6.1.17
   L-Glutamate + N-Succinyl-L-2-amino-6-oxopimelate → N-Succinyl-L-2,6-diaminopimelate + 2-Oxoglutarate  (cytosol_0)
   Genes: unknown gene

10. 2,3,4,5-Tetrahydrodipicolinate:NADP+ oxidoreductase (rxn02929_c0), EC 1.3.1.26
   NADP + tetrahydrodipicolinate ⇌ Dihydrodipicolinate + H+ + NADPH  (cytosol_0)
   Genes: smc02837